Geraniol degradation in Streptococcus agalactiae CCUG 37739
Subsystem of AGORA2 Streptococcus agalactiae CCUG 37739, a genome-scale metabolic model of Streptococcus agalactiae CCUG 37739, version 2.01. It holds 3 reactions and 5 genes.

- Water + Nicotinamide adenine dinucleotide + trans-Citral ⇌ Geranic acid + 2 proton + Nicotinamide adenine dinucleotide - reduced in the cytosol. geranial:NAD+ oxidoreductase, encoded by SAG0062_RS114135 or WP_000542452.1.
- 3-Hydroxy-5-methylhex-4-enoyl-CoA + Nicotinamide adenine dinucleotide ⇌ 5-Methyl-3-oxo-4-hexenoyl-CoA + proton + Nicotinamide adenine dinucleotide - reduced in the cytosol. 3-hydroxy-5-methylhex-4-enoyl-CoA:NAD+ oxidoreductase, encoded by SAG0062_RS112185.
- 3-Hydroxy-3-(4-methylpent-3-en-1-yl)glutaryl-CoA ⇌ 7-Methyl-3-oxo-6-octenoyl-CoA + Acetate in the cytosol. 3-hydroxy-3-(4-methylpent-3-en-1-yl)glutaryl-CoA acetate-lyase, encoded by WP_000654093.1 or SAG0062_RS116220.

Genes: SAG0062_RS114135, WP_000542452.1, SAG0062_RS112185, WP_000654093.1, SAG0062_RS116220